The Consensus Genome-Scale Metabolic Model of Yeast (hongzhonglu/digital_cell_course): Peroxisome
Organism: Saccharomyces cerevisiae S288C
92 reactions and 21 genes.

- 3-oxooctadecanoyl-CoA + CoA -> acetyl-CoA + palmitoyl-CoA in the peroxisome. acetyl-CoA C-acyltransferase (palmitoyl-CoA) (EC 2.3.1.16), encoded by POT1.
- (R)-carnitine + acetyl-CoA -> CoA + O-acetylcarnitine in the peroxisome. carnitine O-acetyltransferase (EC 2.3.1.7), encoded by CAT2.
- oxygen + palmitoyl-CoA -> hexadec-2-enoyl-CoA + hydrogen peroxide in the peroxisome. acyl-CoA oxidase (hexadecanoyl-CoA) (EC 1.3.3.6), encoded by POX1.
- ATP + CoA + palmitate <-> AMP + diphosphate + palmitoyl-CoA in the peroxisome. fatty-acid--CoA ligase (hexadecanoate) (EC 6.2.1.3), encoded by FAA2.
- 3-oxohexacosanoyl-CoA + CoA -> acetyl-CoA + tetracosanoyl-CoA in the peroxisome. acetyl-CoA C-acyltransferase (tetracosanoyl-CoA) (EC 2.3.1.16), encoded by POT1.
- oxygen + tetracosanoyl-CoA -> hydrogen peroxide + trans-tetracos-2-enoyl-CoA in the peroxisome. acyl-CoA oxidase (tetracosanoyl-CoA) (EC 1.3.3.6), encoded by POX1. PMID 12697341.
- 3-oxopalmitoyl-CoA + CoA -> acetyl-CoA + myristoyl-CoA in the peroxisome. acetyl-CoA C-acyltransferase (myristoyl-CoA) (EC 2.3.1.16), encoded by POT1.
- myristoyl-CoA + oxygen -> hydrogen peroxide + trans-tetradec-2-enoyl-CoA in the peroxisome. acyl-CoA oxidase (tetradecanoyl-CoA) (EC 1.3.3.6), encoded by POX1.
- ATP + CoA + myristate <-> AMP + diphosphate + myristoyl-CoA in the peroxisome. fatty-acid--CoA ligase (tetradecanoate) (EC 6.2.1.3), encoded by FAA2.
- 3-oxotetradecanoyl-CoA + CoA -> acetyl-CoA + lauroyl-CoA in the peroxisome. acetyl-CoA C-acyltransferase (lauroyl-CoA) (EC 2.3.1.16), encoded by POT1.
- lauroyl-CoA + oxygen -> hydrogen peroxide + trans-dodec-2-enoyl-CoA in the peroxisome. acyl-CoA oxidase (dodecanoyl-CoA) (EC 1.3.3.6), encoded by POX1.
- ATP + CoA + laurate <-> AMP + diphosphate + lauroyl-CoA in the peroxisome. fatty-acid--CoA ligase (dodecanoate) (EC 6.2.1.3), encoded by FAA2.
- 3-oxodecanoyl-CoA + CoA -> acetyl-CoA + octanoyl-CoA in the peroxisome. acetyl-CoA C-acyltransferase (octanoyl-CoA) (EC 2.3.1.16), encoded by POT1.
- ATP + CoA + octanoate <-> AMP + diphosphate + octanoyl-CoA in the peroxisome. fatty-acid--CoA ligase (octanoate) (EC 6.2.1.3), encoded by FAA2.
- octanoyl-CoA + oxygen -> hydrogen peroxide + trans-oct-2-enoyl-CoA in the peroxisome. acyl-CoA oxidase (octanoyl-CoA) (EC 1.3.3.6), encoded by POX1. PMID 12697341.
- 3-oxolauroyl-CoA + CoA -> acetyl-CoA + decanoyl-CoA in the peroxisome. acetyl-CoA C-acyltransferase (decanoyl-CoA) (EC 2.3.1.16), encoded by POT1.
- decanoyl-CoA + oxygen -> hydrogen peroxide + trans-dec-2-enoyl-CoA in the peroxisome. acyl-CoA oxidase (decanoyl-CoA) (EC 1.3.3.6), encoded by POX1.
- ATP + CoA + decanoate <-> AMP + decanoyl-CoA + diphosphate in the peroxisome. fatty-acid--CoA ligase (decanoate) (EC 6.2.1.3), encoded by FAA2.
- glyoxylate + L-alanine -> L-glycine + pyruvate in the cytoplasm. alanine glyoxylate aminotransferase (EC 2.6.1.44), encoded by AGX1.
- (R)-carnitine + acetyl-CoA -> CoA + O-acetylcarnitine in the cytoplasm. carnitine O-acetyltransferase (EC 2.3.1.7), encoded by YAT1 or YAT2. PMID 11329169.
- CoA + O-acetylcarnitine -> (R)-carnitine + acetyl-CoA in the mitochondrion. carnitine O-acetyltransferase (EC 2.3.1.7), encoded by CAT2.
- 2 hydrogen peroxide -> 2 H2O + oxygen in the cytoplasm. catalase (EC 1.11.1.6), encoded by CTT1. PMID 3536508.
- 2 hydrogen peroxide -> 2 H2O + oxygen in the peroxisome. catalase (EC 1.11.1.6), encoded by CTA1. PMID 9931255.
- isocitrate + NADP(+) <-> 2-oxoglutarate + CO2 + NADPH in the cytoplasm. isocitrate dehydrogenase (NADP) (EC 1.1.1.42), encoded by IDP2. PMID 9175438.
- (R)-mevalonate + ATP -> (R)-5-phosphomevalonic acid + ADP + H+ in the cytoplasm. mevalonate kinase (atp) (EC 2.7.1.36), encoded by ERG12.
- (R)-mevalonate + CTP -> (R)-5-phosphomevalonic acid + CDP + H+ in the cytoplasm. mevalonate kinase (ctp) (EC 2.7.1.36), encoded by ERG12.
- (R)-mevalonate + GTP -> (R)-5-phosphomevalonic acid + GDP + H+ in the cytoplasm. mevalonate kinase (gtp) (EC 2.7.1.36), encoded by ERG12.
- (R)-mevalonate + UTP -> (R)-5-phosphomevalonic acid + H+ + UDP in the cytoplasm. mevalonate kinase (UTP) (EC 2.7.1.36), encoded by ERG12.
- H2O + NAD -> AMP + 2 H+ + NMN in the peroxisome. NAD diphosphatase (EC 3.6.1.22), encoded by NPY1.
- isocitrate + NADP(+) -> 2-oxoglutarate + CO2 + NADPH in the mitochondrion. isocitrate dehydrogenase (EC 1.1.1.42), encoded by IDP1. PMID 1989987, 8099357.
- CoA + ATP + laurate <-> lauroyl-CoA + AMP + diphosphate in the endoplasmic reticulum membrane. fatty-acid--CoA ligase (dodecanoate), ER membrane (EC 6.2.1.3), encoded by FAA1. PMID 22345606.
- CoA + ATP + myristate <-> myristoyl-CoA + AMP + diphosphate in the endoplasmic reticulum membrane. fatty-acid--CoA ligase (tetradecanoate), ER membrane (EC 6.2.1.3), encoded by FAA4 or FAA1. PMID 22345606.
- CoA + ATP + palmitate <-> palmitoyl-CoA + AMP + diphosphate in the endoplasmic reticulum membrane. fatty-acid--CoA ligase (hexadecanoate), ER membrane (EC 6.2.1.3), encoded by FAA4 or FAA1. PMID 22345606.
- CoA + ATP + palmitoleate <-> palmitoleoyl-CoA(4-) + AMP + diphosphate in the endoplasmic reticulum membrane. fatty-acid--CoA ligase (hexadecenoate), ER membrane (EC 6.2.1.3), encoded by FAA4 or FAA1. PMID 22345606.
- CoA + ATP + stearate <-> stearoyl-CoA + AMP + diphosphate in the endoplasmic reticulum membrane. fatty-acid--CoA ligase (octadecanoate), ER membrane (EC 6.2.1.3), encoded by FAA4 or FAA1. PMID 22345606.
- CoA + ATP + oleate <-> oleoyl-CoA + AMP + diphosphate in the endoplasmic reticulum membrane. fatty-acid--CoA ligase (octadecenoate), ER membrane (EC 6.2.1.3), encoded by FAA4 or FAA1. PMID 22345606.
- CoA + ATP + laurate <-> diphosphate + AMP + lauroyl-CoA in the lipid particle. fatty-acid--CoA ligase (dodecanoate), lipid particle (EC 6.2.1.3), encoded by FAA1. PMID 22345606.
- CoA + ATP + myristate <-> diphosphate + AMP + myristoyl-CoA in the lipid particle. fatty-acid--CoA ligase (tetradecanoate), lipid particle (EC 6.2.1.3), encoded by FAA4 or FAA1. PMID 22345606.
- CoA + ATP + palmitate <-> diphosphate + AMP + palmitoyl-CoA in the lipid particle. fatty-acid--CoA ligase (hexadecanoate), lipid particle (EC 6.2.1.3), encoded by FAA4 or FAA1. PMID 22345606.
- CoA + ATP + palmitoleate <-> diphosphate + AMP + palmitoleoyl-CoA(4-) in the lipid particle. fatty-acid--CoA ligase (hexadecenoate), lipid particle (EC 6.2.1.3), encoded by FAA4 or FAA1. PMID 22345606.
- CoA + ATP + stearate <-> diphosphate + AMP + stearoyl-CoA in the lipid particle. fatty-acid--CoA ligase (octadecanoate), lipid particle (EC 6.2.1.3), encoded by FAA4 or FAA1. PMID 22345606.
- CoA + ATP + oleate <-> diphosphate + AMP + oleoyl-CoA in the lipid particle. fatty-acid--CoA ligase (octadecenoate), lipid particle (EC 6.2.1.3), encoded by FAA4 or FAA1. PMID 22345606.
- ATP + CoA + palmitoleate <-> AMP + diphosphate + palmitoleoyl-CoA(4-) in the peroxisome. fatty-acid--CoA ligase (hexadecenoate), peroxisome (EC 6.2.1.3), encoded by FAA2. PMID 22345606.
- oxygen + palmitoleoyl-CoA(4-) -> hydrogen peroxide + trans-2,cis-9-hexadecadienoyl-CoA in the peroxisome. acyl-CoA oxidase (palmitoleoyl-CoA) (EC 1.3.3.6), encoded by POX1. PMID 12697341.
- ATP + CoA + stearate <-> AMP + diphosphate + stearoyl-CoA in the peroxisome. fatty-acid--CoA ligase (octadecanoate), peroxisome (EC 6.2.1.3), encoded by FAA2. PMID 22345606.
- oxygen + stearoyl-CoA -> hydrogen peroxide + trans-octadec-2-enoyl-CoA in the peroxisome. acyl-CoA oxidase (octadecanoyl-CoA) (EC 1.3.3.6), encoded by POX1.
- ATP + CoA + oleate <-> AMP + diphosphate + oleoyl-CoA in the peroxisome. fatty-acid--CoA ligase (octadecenoate), peroxisome (EC 6.2.1.3), encoded by FAA2. PMID 22345606.
- oleoyl-CoA + oxygen -> hydrogen peroxide + trans-2,cis-9-octadecadienoyl-CoA in the peroxisome. acyl-CoA oxidase (oleoyl-CoA) (EC 1.3.3.6), encoded by POX1. PMID 12697341.
- ATP + CoA + arachidate <-> AMP + diphosphate + icosanoyl-CoA in the cell envelope. fatty-acid--CoA ligase (arachidate), cell envelope (EC 6.2.1.3), encoded by FAA3. PMID 22345606.
- ATP + CoA + behenate <-> AMP + diphosphate + docosanoyl-CoA in the cell envelope. fatty-acid--CoA ligase (behenate), cell envelope (EC 6.2.1.3), encoded by FAA3. PMID 22345606.
- ATP + CoA + lignoceric acid <-> AMP + diphosphate + tetracosanoyl-CoA in the cell envelope. fatty-acid--CoA ligase (lignoceric acid), cell envelope (EC 6.2.1.3), encoded by FAA3. PMID 22345606.
- ATP + CoA + cerotic acid <-> AMP + diphosphate + hexacosanoyl-CoA in the cell envelope. fatty-acid--CoA ligase (cerotic acid), cell envelope (EC 6.2.1.3), encoded by FAA3. PMID 22345606.
- CoA + acetoacetyl-CoA -> 2 acetyl-CoA in the peroxisome. acetyl-CoA C-acyltransferase (acetyl-CoA) (EC 2.3.1.16), encoded by POT1. PMID 12697341.
- CoA + 3-oxohexanoyl-CoA -> acetyl-CoA + butanoyl-CoA in the peroxisome. acetyl-CoA C-acyltransferase (butanoyl-CoA) (EC 2.3.1.16), encoded by POT1. PMID 12697341.
- oxygen + butanoyl-CoA -> hydrogen peroxide + but-2-enoyl-CoA in the peroxisome. acyl-CoA oxidase (butanoyl-CoA) (EC 1.3.3.6), encoded by POX1. PMID 12697341.
- CoA + 3-oxooctanoyl-CoA -> acetyl-CoA + hexanoyl-CoA in the peroxisome. acetyl-CoA C-acyltransferase (hexanoyl-CoA) (EC 2.3.1.16), encoded by POT1. PMID 12697341.
- oxygen + hexanoyl-CoA -> hydrogen peroxide + trans-hex-2-enoyl-CoA in the peroxisome. acyl-CoA oxidase (hexanoyl-CoA) (EC 1.3.3.6), encoded by POX1. PMID 12697341.
- CoA + 3-oxoicosanoyl-CoA -> acetyl-CoA + stearoyl-CoA in the peroxisome. acetyl-CoA C-acyltransferase (stearoyl-CoA) (EC 2.3.1.16), encoded by POT1. PMID 12697341.
- CoA + 3-oxodocosanoyl-CoA -> acetyl-CoA + icosanoyl-CoA in the peroxisome. acetyl-CoA C-acyltransferase (icosanoyl-CoA) (EC 2.3.1.16), encoded by POT1. PMID 12697341.
- oxygen + icosanoyl-CoA -> hydrogen peroxide + trans-icos-2-enoyl-CoA in the peroxisome. acyl-CoA oxidase (icosanoyl-CoA) (EC 1.3.3.6), encoded by POX1. PMID 12697341.
- CoA + 3-oxotetracosanoyl-CoA -> acetyl-CoA + docosanoyl-CoA in the peroxisome. acetyl-CoA C-acyltransferase (docosanoyl-CoA) (EC 2.3.1.16), encoded by POT1. PMID 12697341.
- oxygen + docosanoyl-CoA -> hydrogen peroxide + trans-docos-2-enoyl-CoA in the peroxisome. acyl-CoA oxidase (docosanoyl-CoA) (EC 1.3.3.6), encoded by POX1. PMID 12697341.
- CoA + 3-oxo-cis-hexadec-9-enoyl-CoA -> acetyl-CoA + cis-tetradec-7-enoyl-CoA in the peroxisome. acetyl-CoA C-acyltransferase (cis-tetradec-7-enoyl-CoA) (EC 2.3.1.16), encoded by POT1. PMID 12697341.
- oxygen + cis-tetradec-7-enoyl-CoA -> hydrogen peroxide + trans-2,cis-7-tetradecadienoyl-CoA in the peroxisome. acyl-CoA oxidase (cis-tetradec-7-enoyl-CoA) (EC 1.3.3.6), encoded by POX1. PMID 12697341.
- CoA + 3-oxo-cis-tetradec-7-enoyl-CoA -> acetyl-CoA + cis-dodec-5-enoyl-CoA in the peroxisome. acetyl-CoA C-acyltransferase (cis-dodec-5-enoyl-CoA) (EC 2.3.1.16), encoded by POT1. PMID 12697341.
- oxygen + cis-dodec-5-enoyl-CoA -> hydrogen peroxide + trans-2,cis-5-dodecadienoyl-CoA in the peroxisome. acyl-CoA oxidase (cis-dodec-5-enoyl-CoA) (EC 1.3.3.6), encoded by POX1. PMID 12697341.
- trans-2,cis-5-dodecadienoyl-CoA -> trans-3,cis-5-dodecadienoyl-CoA in the peroxisome. delta3,delta2-enoyl-CoA isomerase (trans-2,cis-5-dodecadienoyl-CoA) (EC 5.3.3.8), encoded by ECI1. PMID 12697341.
- CoA + 3-oxo-cis-dodec-5-enoyl-CoA -> acetyl-CoA + cis-dec-3-enoyl-CoA in the peroxisome. acetyl-CoA C-acyltransferase (cis-dec-3-enoyl-CoA) (EC 2.3.1.16), encoded by POT1. PMID 12697341.
- cis-dec-3-enoyl-CoA -> trans-dec-2-enoyl-CoA in the peroxisome. delta3,delta2-enoyl-CoA isomerase (cis-dec-3-enoyl-CoA) (EC 5.3.3.8), encoded by ECI1. PMID 12697341.
- CoA + 3-oxo-cis-octadec-9-enoyl-CoA -> acetyl-CoA + cis-hexadec-7-enoyl-CoA in the peroxisome. acetyl-CoA C-acyltransferase (cis-hexadec-7-enoyl-CoA) (EC 2.3.1.16), encoded by POT1. PMID 12697341.
- oxygen + cis-hexadec-7-enoyl-CoA -> hydrogen peroxide + trans-2,cis-7-hexadecadienoyl-CoA in the peroxisome. acyl-CoA oxidase (cis-hexadec-7-enoyl-CoA) (EC 1.3.3.6), encoded by POX1. PMID 12697341.
- CoA + 3-oxo-cis-hexadec-7-enoyl-CoA -> acetyl-CoA + cis-tetradec-5-enoyl-CoA in the peroxisome. acetyl-CoA C-acyltransferase (cis-tetradec-5-enoyl-CoA) (EC 2.3.1.16), encoded by POT1. PMID 12697341.
- oxygen + cis-tetradec-5-enoyl-CoA -> hydrogen peroxide + trans-2,cis-5-tetradecadienoyl-CoA in the peroxisome. acyl-CoA oxidase (cis-tetradec-5-enoyl-CoA) (EC 1.3.3.6), encoded by POX1. PMID 12697341.
- trans-2,cis-5-tetradecadienoyl-CoA -> trans-3,cis-5-tetradecadienoyl-CoA in the peroxisome. delta3,delta2-enoyl-CoA isomerase (trans-2,cis-5-tetradecadienoyl-CoA) (EC 5.3.3.8), encoded by ECI1. PMID 12697341.
- CoA + 3-oxo-cis-tetradec-5-enoyl-CoA -> acetyl-CoA + cis-dodec-3-enoyl-CoA in the peroxisome. acetyl-CoA C-acyltransferase (cis-dodec-3-enoyl-CoA) (EC 2.3.1.16), encoded by POT1. PMID 12697341.
- cis-dodec-3-enoyl-CoA -> trans-dodec-2-enoyl-CoA in the peroxisome. delta3,delta2-enoyl-CoA isomerase (cis-dodec-3-enoyl-CoA) (EC 5.3.3.8), encoded by ECI1. PMID 12697341.
- H+ + NADPH + trans-2,trans-4-dodecadienoyl-CoA -> NADP(+) + trans-dodec-3-enoyl-CoA in the peroxisome. 2,4-dienoyl-CoA reductase (trans-2,trans-4-dodecadienoyl-CoA) (EC 1.3.1.34), encoded by SPS19. PMID 12697341.
- isocitrate + NADP(+) -> 2-oxoglutarate + CO2 + NADPH in the peroxisome. isocitrate dehydrogenase (NADP+), peroxisomal (EC 1.1.1.42), encoded by IDP3. PMID 9175438.
- trans-dodec-3-enoyl-CoA -> trans-dodec-2-enoyl-CoA in the peroxisome. delta3,delta2-enoyl-CoA isomerase (trans-dodec-3-enoyl-CoA) (EC 5.3.3.8), encoded by ECI1. PMID 12697341.
- H+ + NADPH + trans-2,trans-4-tetradecadienoyl-CoA -> NADP(+) + trans-tetradec-3-enoyl-CoA in the peroxisome. 2,4-dienoyl-CoA reductase (trans-2,trans-4-tetradecadienoyl-CoA) (EC 1.3.1.34), encoded by SPS19. PMID 12697341.
- trans-tetradec-3-enoyl-CoA -> trans-tetradec-2-enoyl-CoA in the peroxisome. delta3,delta2-enoyl-CoA isomerase (trans-tetradec-3-enoyl-CoA) (EC 5.3.3.8), encoded by ECI1. PMID 12697341.
- ATP [cytoplasm] + H2O [cytoplasm] + lauroyl-CoA [cytoplasm] -> ADP [cytoplasm] + H+ [cytoplasm] + lauroyl-CoA [peroxisome] + phosphate [cytoplasm]. fatty acyl-CoA transport via ABC system (C12:0), encoded by PXA2 and PXA1. PMID 17010456.
- ATP [cytoplasm] + H2O [cytoplasm] + myristoyl-CoA [cytoplasm] -> ADP [cytoplasm] + H+ [cytoplasm] + myristoyl-CoA [peroxisome] + phosphate [cytoplasm]. fatty acyl-CoA transport via ABC system (C14:0), encoded by PXA2 and PXA1. PMID 17010456.
- ATP [cytoplasm] + H2O [cytoplasm] + palmitoyl-CoA [cytoplasm] -> ADP [cytoplasm] + H+ [cytoplasm] + palmitoyl-CoA [peroxisome] + phosphate [cytoplasm]. fatty acyl-CoA transport via ABC system (C16:0), encoded by PXA2 and PXA1. PMID 17010456.
- ATP [cytoplasm] + H2O [cytoplasm] + palmitoleoyl-CoA(4-) [cytoplasm] -> ADP [cytoplasm] + H+ [cytoplasm] + phosphate [cytoplasm] + palmitoleoyl-CoA(4-) [peroxisome]. fatty acyl-CoA transport via ABC system (C16:1), encoded by PXA2 and PXA1. PMID 17010456.
- ATP [cytoplasm] + H2O [cytoplasm] + stearoyl-CoA [cytoplasm] -> ADP [cytoplasm] + H+ [cytoplasm] + phosphate [cytoplasm] + stearoyl-CoA [peroxisome]. fatty acyl-CoA transport via ABC system (C18:0), encoded by PXA2 and PXA1. PMID 17010456.
- ATP [cytoplasm] + H2O [cytoplasm] + oleoyl-CoA [cytoplasm] -> ADP [cytoplasm] + H+ [cytoplasm] + oleoyl-CoA [peroxisome] + phosphate [cytoplasm]. fatty acyl-CoA transport via ABC system (C18:1), encoded by PXA2 and PXA1. PMID 17010456.
- ATP [cytoplasm] + H2O [cytoplasm] + icosanoyl-CoA [cytoplasm] -> ADP [cytoplasm] + H+ [cytoplasm] + phosphate [cytoplasm] + icosanoyl-CoA [peroxisome]. fatty acyl-CoA transport via ABC system (C20:0), encoded by PXA2 and PXA1. PMID 17010456.
- ATP [cytoplasm] + H2O [cytoplasm] + docosanoyl-CoA [cytoplasm] -> ADP [cytoplasm] + H+ [cytoplasm] + phosphate [cytoplasm] + docosanoyl-CoA [peroxisome]. fatty acyl-CoA transport via ABC system (C22:0), encoded by PXA2 and PXA1. PMID 17010456.
- ATP [cytoplasm] + H2O [cytoplasm] + tetracosanoyl-CoA [cytoplasm] -> ADP [cytoplasm] + H+ [cytoplasm] + phosphate [cytoplasm] + tetracosanoyl-CoA [peroxisome]. fatty acyl-CoA transport via ABC system (C24:0), encoded by PXA2 and PXA1. PMID 17010456.
- ATP [cytoplasm] + H2O [cytoplasm] + hexacosanoyl-CoA [cytoplasm] -> ADP [cytoplasm] + H+ [cytoplasm] + hexacosanoyl-CoA [peroxisome] + phosphate [cytoplasm]. fatty acyl-CoA transport via ABC system (C26:0), encoded by PXA2 and PXA1. PMID 17010456.
- hexacosanoyl-CoA + oxygen -> hydrogen peroxide + trans-hexacos-2-enoyl-CoA in the peroxisome. acyl-CoA oxidase (hexacosanoyl-CoA) (EC 1.3.3.6), encoded by POX1.